Path2Models BMID000000141935: Arachidonic acid metabolism
Organism: Flavobacteriaceae bacterium (strain 3519-10)
3 reactions and 3 genes.
The model assigns no subsystems; reactions are grouped by the KEGG pathway of their KEGG reaction, so a group may be only a fragment of its pathway. Arrows are two-way because the pipeline did not curate directions.

1. Glutathione: 15-HPETE oxidoreductase (MNXR17089_i), EC 1.11.1.9
   15(S)-HPETE(1-) + 2 glutathione <-> glutathione disulfide(2-) + H2O + 15(S)-HETE(1-)  (intracellular)
   Genes: FIC_01428

2. Glutathione: 5-HPETE oxidoreductase (MNXR60350_i), EC 1.11.1.9
   2 glutathione + 5(S)-HPTE <-> glutathione disulfide(2-) + H2O + 5-hydroxy-6E,8Z,11Z,14Z-icosatetraenoate  (intracellular)
   Genes: FIC_01428

3. (5-Glutamyl)-peptide:amino-acid 5-glutamyltransferase (MNXR59551_i), EC 2.3.2.2
   H(+) + an L-amino acid + leukotriene C4 <-> 5-L-glutamyl amino acid + leukotriene D4  (intracellular)
   Genes: FIC_01512 or MetaCyc_GHFZ_1512_MONOMER